Cardiolipin Biosynthesis CL(a-13:0/14:0/16:0/17:0) (SMP0675081)

Organism: Rattus norvegicus
Category: Metabolite Pathway / Metabolic
Propagated by homology from SMP0230563

Summary
Cardiolipin (CL) is an important component of the inner mitochondrial membrane where it constitutes about 20% of the total lipid composition. It is essential for the optimal function of numerous enzymes that are involved in mitochondrial energy metabolism (Wikipedia). Cardiolipin biosynthesis occurs mainly in the mitochondria, but there also exists an alternative synthesis route for CDP-diacylglycerol that takes place in the endoplasmic reticulum. This second route may supplement this pathway. All membrane-localized enzymes are coloured dark green in the image. First, dihydroxyacetone phosphate (or glycerone phosphate) from glycolysis is used by the cytosolic enzyme glycerol-3-phosphate dehydrogenase [NAD(+)] to synthesize sn-glycerol 3-phosphate. Second, the mitochondrial outer membrane enzyme glycerol-3-phosphate acyltransferase esterifies an acyl-group to the sn-1 position of sn-glycerol 3-phosphate to form 1-acyl-sn-glycerol 3-phosphate (lysophosphatidic acid or LPA). Third, the enzyme 1-acyl-sn-glycerol-3-phosphate acyltransferase converts LPA into phosphatidic acid (PA or 1,2-diacyl-sn-glycerol 3-phosphate) by esterifying an acyl-group to the sn-2 position of the glycerol backbone. PA is then transferred to the inner mitochondrial membrane to continue cardiolipin synthesis. Fourth, magnesium-dependent phosphatidate cytidylyltransferase catalyzes the conversion of PA into CDP-diacylglycerol. Fifth, CDP-diacylglycerol--glycerol-3-phosphate 3-phosphatidyltransferase synthesizes phosphatidylglycerophosphate (PGP). Sixth, phosphatidylglycerophosphatase and protein-tyrosine phosphatase dephosphorylates PGP to form phosphatidylglycerol (PG). Last, cardiolipin synthase catalyzes the synthesis of cardiolipin by transferring a phosphatidyl group from a second CDP-diacylglycerol to PG. It requires a divalent metal cation cofactor.

References
PMID 15057822, PMID 22673903, PMID 15489334, PMID 15632090